Purine and Pyrimidine Biosynthesis in an organism or community that the file does not name
Subsystem of iECH74115_1262 (pascalaldo/bigg_models_data), a genome-scale metabolic model of an organism or community that the file does not name. It holds 26 reactions and 22 genes.

1. phosphoribosylaminoimidazole carboxylase (mutase rxn), EC 5.4.99.18
   5-amino-1-(5-phospho-D-ribosyl)imidazole-4-carboxylate <-> 5-phosphoribosyl-5-carboxyaminoimidazole  (cytosol)
   Genes: ECH74115_0624

2. aspartate carbamoyltransferase, EC 2.1.3.2
   L-Aspartate + Carbamoyl phosphate -> N-Carbamoyl-L-aspartate + Phosphate + H+  (cytosol)
   Genes: (ECH74115_5766 and ECH74115_5767) or ECH74115_5767

3. dihydroorotase, EC 3.5.2.3
   (S)-Dihydroorotate + H2O <-> N-Carbamoyl-L-aspartate + H+  (cytosol)
   Genes: ECH74115_1441

4. CTP synthase (glutamine), EC 6.3.4.2
   UTP + L-Glutamine + ATP + H2O -> ADP + CTP + L-Glutamate + Phosphate + 2 H+  (cytosol)
   Genes: ECH74115_4040

5. dihydoorotic acid dehydrogenase (quinone8)
   Ubiquinone-8 + (S)-Dihydroorotate -> Ubiquinol-8 + Orotate  (cytosol)
   Genes: ECH74115_1109

6. orotate phosphoribosyltransferase, EC 2.4.2.10
   Orotidine 5'-phosphate + Diphosphate <-> Orotate + 5-Phospho-alpha-D-ribose 1-diphosphate  (cytosol)
   Genes: ECH74115_5012

7. glutamine phosphoribosyldiphosphate amidotransferase, EC 2.4.2.14
   L-Glutamine + H2O + 5-Phospho-alpha-D-ribose 1-diphosphate -> 5-Phospho-beta-D-ribosylamine + L-Glutamate + Diphosphate  (cytosol)
   Genes: ECH74115_3452

8. phosphoribosylglycinamide synthase, EC 6.3.4.13
   Glycine + 5-Phospho-beta-D-ribosylamine + ATP <-> ADP + N1-(5-Phospho-D-ribosyl)glycinamide + Phosphate + H+  (cytosol)
   Genes: ECH74115_5474

9. phosphoribosylglycinamide formyltransferase, EC 2.1.2.2
   N1-(5-Phospho-D-ribosyl)glycinamide + 10-Formyltetrahydrofolate <-> N2-Formyl-N1-(5-phospho-D-ribosyl)glycinamide + 5,6,7,8-Tetrahydrofolate + H+  (cytosol)
   Genes: ECH74115_3723

10. phosphoribosylformylglycinamidine synthase, EC 6.3.5.3
   N2-Formyl-N1-(5-phospho-D-ribosyl)glycinamide + L-Glutamine + ATP + H2O -> 2-(Formamido)-N1-(5-phospho-D-ribosyl)acetamidine + ADP + L-Glutamate + Phosphate + H+  (cytosol)
   Genes: ECH74115_3792

11. phosphoribosylaminoimidazole synthase, EC 6.3.3.1
   2-(Formamido)-N1-(5-phospho-D-ribosyl)acetamidine + ATP -> ADP + Phosphate + 2 H+ + 5-amino-1-(5-phospho-D-ribosyl)imidazole  (cytosol)
   Genes: ECH74115_3722

12. phosphoribosylaminoimidazole carboxylase, EC 6.3.4.18
   5-amino-1-(5-phospho-D-ribosyl)imidazole + ATP + Bicarbonate -> 5-phosphoribosyl-5-carboxyaminoimidazole + ADP + Phosphate + H+  (cytosol)
   Genes: ECH74115_0623

13. phosphoribosylaminoimidazolecarboxamide formyltransferase, EC 2.1.2.3
   5-Amino-1-(5-Phospho-D-ribosyl)imidazole-4-carboxamide + 10-Formyltetrahydrofolate <-> 5-Formamido-1-(5-phospho-D-ribosyl)imidazole-4-carboxamide + 5,6,7,8-Tetrahydrofolate  (cytosol)
   Genes: ECH74115_5476

14. IMP cyclohydrolase, EC 2.1.2.3, 3.5.4.10
   IMP + H2O <-> 5-Formamido-1-(5-phospho-D-ribosyl)imidazole-4-carboxamide  (cytosol)
   Genes: ECH74115_5476

15. GAR transformylase-T, EC 2.1.2, 2.1.2.-
   N1-(5-Phospho-D-ribosyl)glycinamide + ATP + Formate -> ADP + N2-Formyl-N1-(5-phospho-D-ribosyl)glycinamide + Phosphate + H+  (cytosol)
   Genes: ECH74115_2584

16. dihydroorotic acid (menaquinone-8)
   Menaquinone 8 + (S)-Dihydroorotate -> Menaquinol 8 + Orotate  (cytosol)
   Genes: ECH74115_1109

17. orotidine-5'-phosphate decarboxylase, EC 4.1.1.23
   Orotidine 5'-phosphate + H+ -> UMP + CO2  (cytosol)
   Genes: ECH74115_1916

18. phosphoribosylaminoimidazolesuccinocarboxamide synthase, EC 6.3.2.6
   L-Aspartate + 5-amino-1-(5-phospho-D-ribosyl)imidazole-4-carboxylate + ATP -> ADP + (S)-2-[5-Amino-1-(5-phospho-D-ribosyl)imidazole-4-carboxamido]succinate + Phosphate + H+  (cytosol)
   Genes: ECH74115_3698

19. adenylosuccinate lyase, EC 4.3.2.2
   (S)-2-[5-Amino-1-(5-phospho-D-ribosyl)imidazole-4-carboxamido]succinate <-> 5-Amino-1-(5-Phospho-D-ribosyl)imidazole-4-carboxamide + Fumarate  (cytosol)
   Genes: ECH74115_1592

20. adenylsuccinate lyase, EC 4.3.2.2
   N6-(1,2-Dicarboxyethyl)-AMP <-> Fumarate + AMP  (cytosol)
   Genes: ECH74115_1592

21. Fumarate dependent DHORD, EC 1.3.98.1
   (S)-Dihydroorotate + Fumarate -> Orotate + Succinate  (cytosol)

22. phosphoribosylaminoimidazolesuccinocarboxamide synthase
   L-Aspartate + 5-amino-1-(5-phospho-D-ribosyl)imidazole-4-carboxylate + ATP <-> ADP + (S)-2-[5-Amino-1-(5-phospho-D-ribosyl)imidazole-4-carboxamido]succinate + Phosphate + H+  (cytosol)
   Genes: ECH74115_3698

23. adenylosuccinate synthase, EC 6.3.4.4
   L-Aspartate + GTP + IMP -> N6-(1,2-Dicarboxyethyl)-AMP + GDP + Phosphate + 2 H+  (cytosol)
   Genes: ECH74115_5693

24. GMP reductase, EC 1.7.1.7
   GMP + NADPH + 2 H+ -> NADP+ + IMP + Ammonium  (cytosol)
   Genes: ECH74115_0111

25. IMP dehydrogenase, EC 1.1.1.205
   IMP + NAD+ + H2O -> H+ + NADH + Xanthosine 5'-phosphate  (cytosol)
   Genes: ECH74115_3732

26. GMP synthase, EC 6.3.5.2
   ATP + L-Glutamine + Xanthosine 5'-phosphate + H2O -> Diphosphate + AMP + L-Glutamate + GMP + 2 H+  (cytosol)
   Genes: ECH74115_3731

Genes: ECH74115_1592, ECH74115_5693, ECH74115_5476, ECH74115_0623, ECH74115_0624, ECH74115_5766, ECH74115_5767, ECH74115_4040, ECH74115_1109, ECH74115_1441, ECH74115_3723, ECH74115_2584, ECH74115_3452, ECH74115_0111, ECH74115_3731, ECH74115_3732, ECH74115_1916, ECH74115_5012, ECH74115_5474, ECH74115_3722, ECH74115_3698, ECH74115_3792